AGORA2 Streptococcus agalactiae LMG 15091: Cell wall biosynthesis
Organism: Streptococcus agalactiae LMG 15091
47 reactions and 21 genes.

1. CDP-glycerol polyglycerophosphate glycerophosphotransferase (CDPGLYCGPT)
   N-Acetyl-beta-D-mannosaminyl-1,4-N-acetyl-D- glucosaminyldiphosphoundecaprenol + 45 CDPglycerol <=> 45 CMP + 45 H+ + Prenol-45n teichoic acid  (cytosol)

2. D-alanine-polyphosphoribitol ligase (ALAPGPL)
   45 D-alanine + 45 ATP + Prenol-45n teichoic acid => 45 AMP + 45 H2O + 45 Diphosphate + Prenol-45n teichoic acid-alanine substituted  (cytosol)
   Genes: SAG0087_RS113605 and SAG0087_RS113595 and SAG0087_RS113610 and SAG0087_RS113600

3. Teichoic acid D-alanine substituted export (TECAAE)
   Peptidoglycan polymer (n-1 subunits) + Prenol-45n teichoic acid-alanine substituted <=> glycerol teichoic acid (n=45), linked, D-ala substituted + Undecaprenyl phosphate  (cytosol)

4. UDP-N-acetylglucosamine:undecaprenylphosphate N-acetylglucosamine -1-phosphate transferase (ACGAMT), EC 2.7.8.33
   UDP-N-acetyl-alpha-D-glucosamine(2-) + Undecaprenyl phosphate => UMP + Undecaprenyl diphospho N-acetyl-glucosamine  (cytosol)
   Genes: SAG0087_RS119265

5. Minor teichoic acid synthesis (n=30) (TECA4S)
   H2O + 30 UDP-N-acetyl-D-galactosamine(2-) + 30 UDPglucose <=> minor teichoic acid (acetylgalactosamine glucose phosphate, n=30) + 30 UDP + 30 UMP  (cytosol)

6. phospho-N-acetylmuramoyl-pentapeptide-transferase (gamma-glutamate) (PAPPT2), EC 2.7.8.13
   UDP-N-acetylmuramoyl-L-alanyl-gamma-D-glutamyl-L-lysyl-D-alanyl-D-alanine + Undecaprenyl phosphate => Undecaprenyl-diphospho-N-acetylmuramoyl-L-alanyl-gamma-D-glutamyl-L-lysyl-D-alanyl-D-alanine + UMP  (cytosol)
   Genes: SAG0087_RS113260

7. UDP-N-acetylglucosamine-N-acetylmuramyl-(pentapeptide)pyrophosphoryl-undecaprenol N-acetylglucosamine transferase (UAGPT2), EC 2.4.1.227
   Undecaprenyl-diphospho-N-acetylmuramoyl-L-alanyl-gamma-D-glutamyl-L-lysyl-D-alanyl-D-alanine + UDP-N-acetyl-alpha-D-glucosamine(2-) => H+ + Undecaprenyl-diphospho-N-acetylmuramoyl-(N-acetylglucosamine)-L-alanyl-gamma-D-glutamyl-L-lysyl-D-alanyl-D-alanine + UDP  (cytosol)
   Genes: SAG0087_RS120035

8. glutamine synthetase (uaaGgla) (GLNSP2), EC 6.3.1.2
   ATP + Ammonium + Undecaprenyl-diphospho-N-acetylmuramoyl-(N-acetylglucosamine)-L-alanyl-gamma-D-glutamyl-L-lysyl-D-alanyl-D-alanine => ADP + H+ + phosphate + Undecaprenyl-diphospho-N-acetylmuramoyl-(N-acetylglucosamine)-L-alanyl-D-isoglutaminyl-L-lysyl-D-alanyl-D-alanine  (cytosol)
   Genes: SAG0087_RS113730

9. phospho-N-acetylmuramoyl-pentapeptide-transferase (meso-2,6-diaminopimelate) (PAPPT3), EC 2.7.8.13
   Undecaprenyl phosphate + UDP-N-acetylmuramoyl-L-alanyl-D-glutamyl-meso-2,6-diaminopimeloyl-D-alanyl-D-alanine => Undecaprenyl-diphospho-N-acetylmuramoyl-L-alanyl-D-glutamyl-meso-2,6-diaminopimeloyl-D-alanyl-D-alanine + UMP  (cytosol)
   Genes: SAG0087_RS113260

10. UDP-N-acetylglucosamine-N-acetylmuramyl-(pentapeptide)pyrophosphoryl-undecaprenol N-acetylglucosamine transferase (UAGPT3), EC 2.4.1.227
   UDP-N-acetyl-alpha-D-glucosamine(2-) + Undecaprenyl-diphospho-N-acetylmuramoyl-L-alanyl-D-glutamyl-meso-2,6-diaminopimeloyl-D-alanyl-D-alanine => H+ + Undecaprenyl-diphospho-N-acetylmuramoyl-(N-acetylglucosamine)-L-ala-D-glu-meso-2,6-diaminopimeloyl-D-ala-D-ala + UDP  (cytosol)
   Genes: SAG0087_RS120035

11. glutamine synthetase (uaagmda) (GLNSP3), EC 6.3.1.2
   ATP + Ammonium + Undecaprenyl-diphospho-N-acetylmuramoyl-(N-acetylglucosamine)-L-ala-D-glu-meso-2,6-diaminopimeloyl-D-ala-D-ala => ADP + H+ + phosphate + Undecaprenyl-diphospho-N-acetylmuramoyl-(N-acetylglucosamine)-L-alanyl-D-glutaminyl-meso-2,6-diaminopimeloyl-D-alanyl-D-alanine  (cytosol)
   Genes: SAG0087_RS113730

12. Peptidoglycan subunit synthesis (PEPGLY)
   Peptidoglycan polymer (n-1 subunits) + H+ + Undecaprenyl-diphospho-N-acetylmuramoyl-(N-acetylglucosamine)-L-ala-D-glu-meso-2,6-diaminopimeloyl-D-ala-D-ala => Peptidoglycan polymer (n subunits) + CO2 + Undecaprenyl diphosphate  (cytosol)
   Genes: SAG0087_RS121020 or SAG0087_RS113210 or SAG0087_RS119805

13. undecaprenyl-diphosphatase (UDCPDP), EC 3.6.1.27
   H2O + Undecaprenyl diphosphate => H+ + phosphate + Undecaprenyl phosphate  (cytosol)
   Genes: SAG0087_RS119275

14. Teichoic acid glucose substituted export (TECAGE)
   Peptidoglycan polymer (n-1 subunits) + Prenol-45n teichoic acid-glucose substituted <=> glycerol teichoic acid (n=45), linked, glucose substituted + Undecaprenyl phosphate  (cytosol)

15. Teichoic acid unsubstituted export (TECAUE)
   Peptidoglycan polymer (n-1 subunits) + Prenol-45n teichoic acid <=> glycerol teichoic acid (n=45), linked, unsubstituted + Undecaprenyl phosphate  (cytosol)

16. Polyglycerol-phosphate alpha-glucosyltransferase (PGPGT)
   Prenol-45n teichoic acid + 45 UDPglucose <=> 45 H+ + Prenol-45n teichoic acid-glucose substituted + 45 UDP  (cytosol)

17. glucosamine-1-phosphate N-acetyltransferase (G1PACT), EC 2.3.1.157
   Acetyl-CoA + D-Glucosamine 1-phosphate => N-Acetyl-D-glucosamine 1-phosphate + CoA + H+  (cytosol)
   Genes: 1154820.3.324_5_4.peg

18. glutamine synthetase (uaaAgld) (GLNSP1), EC 6.3.1.2
   ATP + Ammonium + Undecaprenyl-diphospho-N-acetylmuramoyl-(N-acetylglucosamine)-L-alanyl-D-glutamyl-L-lysyl-D-alanyl-D-alanine => ADP + H+ + phosphate + Undecaprenyl-diphospho-N-acetylmuramoyl-(N-acetylglucosamine)-L-alanyl-D-glutaminyl-L-lysyl-D-alanyl-D-alanine  (cytosol)
   Genes: SAG0087_RS113730

19. Hexadecanoyl(palmitoyl)-glycerol-3-phosphate O-acyltransferase (HDG3PACT)
   Glycerol 3-phosphate + fa6coa,Iso-C16:0 CoA Isohexadecanoyl-CoA <=> 1-hexadecanoyl-sn-glycerol 3-phosphate + CoA  (cytosol)
   Genes: SAG0087_RS114670 and SAG0087_RS111270

20. phosphoglucosamine mutase (PGAMT), EC 5.4.2.10
   D-Glucosamine 1-phosphate <=> D-Glucosamine 6-phosphate  (cytosol)
   Genes: 1154820.3.1850_3.peg

21. Stearoyl-glycerol-3-phosphate O-acyltransferase (SGAT)
   Glycerol 3-phosphate + Stearoyl-CoA (n-C18:0CoA) => 1-octadecanoyl-sn-glycerol 3-phosphate + CoA  (cytosol)
   Genes: SAG0087_RS111270 and SAG0087_RS114670

22. Tetradecanoyl-CoA(myristoyl)-glycerol-3-phosphate O-acyltransferase (TDG3PACT)
   Glycerol 3-phosphate + Tetradecanoyl-CoA (n-C14:0CoA) <=> 1-tetradecanoyl-sn-glycerol 3-phosphate + CoA  (cytosol)
   Genes: SAG0087_RS114670 and SAG0087_RS111270

23. DTDP-4-Dehydrorhamnose 3, 5-Epimerase (TDPDRE), EC 5.1.3.13
   dTDP-4-dehydro-6-deoxy-alpha-D-glucose(2-) => dTDP-4-dehydro-6-deoxy-L-mannose(2-)  (cytosol)
   Genes: SAG0087_RS119115

24. Myristoyl-lipoteichoic acid synthesis n=24 unlinked D-alanine substituted (TECA3S140)
   24 D-alanine + 24 ATP + Myristoyllipoteichoic acid (n=24), linked, unsubstituted => 24 AMP + 24 H2O + Myristoyllipoteichoic acid (n=24), linked, D-alanine substituted + 24 Diphosphate  (cytosol)
   Genes: SAG0087_RS113610

25. Palmitoyl-lipoteichoic acid synthesis n=24 unlinked D-alanine substituted (TECA3S160)
   24 D-alanine + 24 ATP + Palmitoyllipoteichoic acid (n=24), linked, unsubstituted => 24 AMP + 24 H2O + Palmitoyllipoteichoic acid (n=24), linked, D-alanine substituted + 24 Diphosphate  (cytosol)
   Genes: SAG0087_RS113610

26. Stearoyl-lipoteichoic acid synthesis n=24 unlinked D-alanine substituted (TECA3S180)
   24 D-alanine + 24 ATP + Stearoyllipoteichoic acid (n=24), linked, unsubstituted => 24 AMP + 24 H2O + 24 Diphosphate + Stearoyllipoteichoic acid (n=24), linked, D-alanine substituted  (cytosol)
   Genes: SAG0087_RS113610

27. Anteisopentadecanoyl-lipoteichoic acid synthesis n=24 unlinked D-alanine substituted (TECA3SAI15)
   Anteisopentadecanoyllipoteichoic acid (n=24), linked, unsubstituted + 24 D-alanine + 24 ATP => Anteisopentadecanoyllipoteichoic acid (n=24), linked, D-alanine substituted + 24 AMP + 24 H2O + 24 Diphosphate  (cytosol)
   Genes: SAG0087_RS113610

28. Anteisoheptadecanoyl-lipoteichoic acid synthesis n=24 unlinked D-alanine substituted (TECA3SAI17)
   Anteisoheptadecanoyllipoteichoic acid (n=24), linked, unsubstituted + 24 D-alanine + 24 ATP => Anteisoheptadecanoyllipoteichoic acid (n=24), linked, D-alanine substituted + 24 AMP + 24 H2O + 24 Diphosphate  (cytosol)
   Genes: SAG0087_RS113610

29. Isotetradecanoyl-lipoteichoic acid synthesis n=24 unlinked D-alanine substituted (TECA3SI14)
   24 D-alanine + 24 ATP + Isotetradecanoyllipoteichoic acid (n=24), linked, unsubstituted => 24 AMP + 24 H2O + Isotetradecanoyllipoteichoic acid (n=24), linked, D-alanine substituted + 24 Diphosphate  (cytosol)
   Genes: SAG0087_RS113610

30. Isopentadecanoyl-lipoteichoic acid synthesis n=24 unlinked D-alanine substituted (TECA3SI15)
   24 D-alanine + 24 ATP + Isopentadecanoyllipoteichoic acid (n=24), linked, unsubstituted => 24 AMP + 24 H2O + Isopentadecanoyllipoteichoic acid (n=24), linked, D-alanine substituted + 24 Diphosphate  (cytosol)
   Genes: SAG0087_RS113610

31. Isohexadecanoyl-lipoteichoic acid synthesis n=24 unlinked D-alanine substituted (TECA3SI16)
   24 D-alanine + 24 ATP + Isohexadecanoyllipoteichoic acid (n=24), linked, unsubstituted => 24 AMP + 24 H2O + Isohexadecanoyllipoteichoic acid (n=24), linked, D-alanine substituted + 24 Diphosphate  (cytosol)
   Genes: SAG0087_RS113610

32. Isoheptadecanoyl-lipoteichoic acid synthesis n=24 unlinked D-alanine substituted (TECA3SI17)
   24 D-alanine + 24 ATP + Isoheptadecanoyllipoteichoic acid (n=24), linked, unsubstituted => 24 AMP + 24 H2O + Isoheptadecanoyllipoteichoic acid (n=24), linked, D-alanine substituted + 24 Diphosphate  (cytosol)
   Genes: SAG0087_RS113610

33. myristoyl-lipoteichoic acid synthesis (n=24), linked, N-acetylglucosamine substituted (TECA5S140), EC 2.7.8.-
   Myristoyllipoteichoic acid (n=24), linked, unsubstituted + 24 UDP-N-acetyl-alpha-D-glucosamine(2-) <=> 24 H+ + Myristoyllipoteichoic acid (n=24), linked, N-acetyl-D-glucosamine + 24 UDP  (cytosol)
   Genes: SAG0087_RS119265

34. palmitoyl-lipoteichoic acid synthesis (n=24), linked, N-acetylglucosamine substituted (TECA5S160), EC 2.7.8.-
   Palmitoyllipoteichoic acid (n=24), linked, unsubstituted + 24 UDP-N-acetyl-alpha-D-glucosamine(2-) <=> 24 H+ + Palmitoyllipoteichoic acid (n=24), linked, N-acetyl-D-glucosamine + 24 UDP  (cytosol)
   Genes: SAG0087_RS119265

35. stearoyl-lipoteichoic acid synthesis (n=24), linked, N-acetylglucosamine substituted (TECA5S180), EC 2.7.8.-
   Stearoyllipoteichoic acid (n=24), linked, unsubstituted + 24 UDP-N-acetyl-alpha-D-glucosamine(2-) <=> 24 H+ + Stearoyllipoteichoic acid (n=24), linked, N-acetyl-D-glucosamine + 24 UDP  (cytosol)
   Genes: SAG0087_RS119265

36. anteisopentadecanoyl-lipoteichoic acid synthesis (n=24), linked, N-acetylglucosamine substituted (TECA5SAI15), EC 2.7.8.-
   Anteisopentadecanoyllipoteichoic acid (n=24), linked, unsubstituted + 24 UDP-N-acetyl-alpha-D-glucosamine(2-) <=> Anteisopentadecanoyllipoteichoic acid (n=24), linked, N-acetyl-D-glucosamine + 24 H+ + 24 UDP  (cytosol)
   Genes: SAG0087_RS119265

37. anteisoheptadecanoyl-lipoteichoic acid synthesis (n=24), linked, N-acetylglucosamine substituted (TECA5SAI17), EC 2.7.8.-
   Anteisoheptadecanoyllipoteichoic acid (n=24), linked, unsubstituted + 24 UDP-N-acetyl-alpha-D-glucosamine(2-) <=> Anteisoheptadecanoyllipoteichoic acid (n=24), linked, N-acetyl-D-glucosamine + 24 H+ + 24 UDP  (cytosol)
   Genes: SAG0087_RS119265

38. isotetradecanoyl-lipoteichoic acid synthesis (n=24), linked, N-acetylglucosamine substituted (TECA5SI14), EC 2.7.8.-
   Isotetradecanoyllipoteichoic acid (n=24), linked, unsubstituted + 24 UDP-N-acetyl-alpha-D-glucosamine(2-) <=> 24 H+ + Isotetradecanoyllipoteichoic acid (n=24), linked, N-acetyl-D-glucosamine + 24 UDP  (cytosol)
   Genes: SAG0087_RS119265

39. isopentadecanoyl-lipoteichoic acid synthesis (n=24), linked, N-acetylglucosamine substituted (TECA5SI15), EC 2.7.8.-
   Isopentadecanoyllipoteichoic acid (n=24), linked, unsubstituted + 24 UDP-N-acetyl-alpha-D-glucosamine(2-) <=> 24 H+ + Isopentadecanoyllipoteichoic acid (n=24), linked, N-acetyl-D-glucosamine + 24 UDP  (cytosol)
   Genes: SAG0087_RS119265

40. isohexadecanoyl-lipoteichoic acid synthesis (n=24), linked, N-acetylglucosamine substituted (TECA5SI16), EC 2.7.8.-
   Isohexadecanoyllipoteichoic acid (n=24), linked, unsubstituted + 24 UDP-N-acetyl-alpha-D-glucosamine(2-) <=> 24 H+ + Isohexadecanoyllipoteichoic acid (n=24), linked, N-acetyl-D-glucosamine + 24 UDP  (cytosol)
   Genes: SAG0087_RS119265

41. isoheptadecanoyl-lipoteichoic acid synthesis (n=24), linked, N-acetylglucosamine substituted (TECA5SI17), EC 2.7.8.-
   Isoheptadecanoyllipoteichoic acid (n=24), linked, unsubstituted + 24 UDP-N-acetyl-alpha-D-glucosamine(2-) <=> 24 H+ + Isoheptadecanoyllipoteichoic acid (n=24), linked, N-acetyl-D-glucosamine + 24 UDP  (cytosol)
   Genes: SAG0087_RS119265

42. UDP-N-acetylenolpyruvoylglucosamine reductase (UAPGR), EC 1.1.1.158
   H+ + NADPH + UDP-N-acetyl-3-O-(1-carboxyvinyl)-D-glucosamine => NADP+ + UDP-N-acetylmuramate  (cytosol)
   Genes: SAG0087_RS111480

43. UDP-N-acetylmuramoyl-L-alanine synthetase (UAMAS), EC 6.3.2.8
   L-alanine + ATP + UDP-N-acetylmuramate => ADP + H+ + phosphate + UDP-N-acetylmuramoyl-L-alanine  (cytosol)
   Genes: SAG0087_RS114415

44. UDP-N-acetylmuramoyl-L-alanyl-D-glutamate synthetase (UAMAGS), EC 6.3.2.9
   ATP + D-Glutamate + UDP-N-acetylmuramoyl-L-alanine => ADP + H+ + phosphate + UDP-N-acetylmuramoyl-L-alanyl-D-glutamate  (cytosol)
   Genes: SAG0087_RS120040

45. UDP-N-acetylmuramoyl-L-alanyl-D-glutamyl-meso-2,6-diaminopimelate synthetase (UAAGDS), EC 6.3.2.13
   meso-2,6-Diaminoheptanedioate + ATP + UDP-N-acetylmuramoyl-L-alanyl-D-glutamate => ADP + H+ + phosphate + UDP-N-acetylmuramoyl-L-alanyl-D-gamma-glutamyl-meso-2,6-diaminopimelate  (cytosol)

46. UDP-N-acetylmuramoyl-L-alanyl-D-glutamyl-meso-2,6-diaminopimeloyl-D-alanyl-D-alanine synthetase (UGMDDS), EC 6.3.2.15
   D-Alanyl-D-alanine + ATP + UDP-N-acetylmuramoyl-L-alanyl-D-gamma-glutamyl-meso-2,6-diaminopimelate => ADP + H+ + phosphate + UDP-N-acetylmuramoyl-L-alanyl-D-glutamyl-meso-2,6-diaminopimeloyl-D-alanyl-D-alanine  (cytosol)

47. Undecaprenyl diphosphate synthase (UDCPDPS), EC 2.5.1.31
   Farnesyl diphosphate + 8 Isopentenyl diphosphate => 8 Diphosphate + Undecaprenyl diphosphate  (cytosol)
   Genes: SAG0087_RS116250

Genes: SAG0087_RS119265, SAG0087_RS113605, SAG0087_RS113595, SAG0087_RS113610, SAG0087_RS113600, 1154820.3.324_5_4.peg, SAG0087_RS113730, SAG0087_RS114670, SAG0087_RS111270, SAG0087_RS113260, SAG0087_RS121020, SAG0087_RS113210, SAG0087_RS119805, 1154820.3.1850_3.peg, SAG0087_RS119115, SAG0087_RS120035, SAG0087_RS120040, SAG0087_RS114415, SAG0087_RS111480, SAG0087_RS119275, SAG0087_RS116250